KBase model GCF_001559115.1: Nicotinate and nicotinamide metabolism
Organism: Staphylococcus simulans
12 reactions and 11 genes.
The model file names no subsystems; reactions are grouped by the subsystem or pathway that their identifiers have in BiGG, VMH, KEGG or MetaCyc, so a group may be only a fragment of its pathway.

1. Nicotinamide ribonucleotide phosphohydrolase (rxn01670_c0), EC 3.1.3.5
   H2O + Nicotinamide ribonucleotide → Phosphate + N-Ribosylnicotinamide  (cytosol)
   Genes: AL483_RS09450

2. N-Ribosylnicotinamide:orthophosphate ribosyltransferase (rxn01646_c0), EC 2.4.2.1
   Phosphate + N-Ribosylnicotinamide ⇌ H+ + Nicotinamide + Ribose 1-phosphate  (cytosol)
   Genes: AL483_RS09540 and AL483_RS01675

3. Nicotinamide amidohydrolase (rxn00938_c0), EC 3.5.1.19, 3.5.1.4
   H2O + Nicotinamide → NH3 + Niacin  (cytosol)
   Genes: AL483_RS02345

4. Nicotinate D-ribonucleoside:orthophosphate ribosyltransferase (rxn01647_c0), EC 2.4.2.1
   Phosphate + Nicotinate D-ribonucleoside ⇌ H+ + Niacin + Ribose 1-phosphate  (cytosol)
   Genes: AL483_RS09540 and AL483_RS01675

5. Nicotinate D-ribonucleotide:diphosphate phosphoribosyltransferase (rxn01265_c0), EC 2.4.2.11
   PPi + Nicotinate ribonucleotide ⇌ PRPP + Niacin  (cytosol)
   Genes: AL483_RS02370

6. Nicotinate-nucleotide:pyrophosphate phosphoribosyltransferase (carboxylating) (rxn02402_c0), EC 2.4.2.19
   H+ + PRPP + Quinolinate → CO2 + PPi + Nicotinate ribonucleotide  (cytosol)
   Genes: AL483_RS02915

7. Nicotinate D-ribonucleotide phosphohydrolase (rxn02400_c0), EC 3.1.3.5
   H2O + Nicotinate ribonucleotide → Phosphate + Nicotinate D-ribonucleoside  (cytosol)
   Genes: AL483_RS09450

8. ATP:nicotinamide-nucleotide adenylyltransferase (rxn02155_c0), EC 2.7.7.1, 2.7.7.18
   ATP + Nicotinate ribonucleotide ⇌ PPi + Deamido-NAD  (cytosol)
   Genes: AL483_RS03850

9. deamido-NAD+:ammonia ligase (AMP-forming) (rxn00138_c0), EC 6.3.1.5, 6.3.5.1
   ATP + NH3 + Deamido-NAD → NAD + PPi + AMP + 2 H+  (cytosol)
   Genes: AL483_RS02375

10. ATP:NAD+ 2'-phosphotransferase (rxn00077_c0), EC 2.7.1.23
   ATP + NAD ⇌ NADP + ADP + H+  (cytosol)
   Genes: AL483_RS06940

11. L-aspartate:oxygen oxidoreductase (rxn00338_c0), EC 1.4.3.16
   O2 + L-Aspartate → H2O2 + H+ + Iminoaspartate  (cytosol)
   Genes: AL483_RS02920

12. glycerone phosphate:iminosuccinate alkyltransferase (cyclizing) (rxn02988_c0), EC 2.5.1.72
   Glycerone-phosphate + Iminoaspartate → 2 H2O + Phosphate + Quinolinate  (cytosol)
   Genes: AL483_RS02910

Genes: AL483_RS02910, AL483_RS09450, AL483_RS02915, AL483_RS02345, AL483_RS03850, AL483_RS09540, AL483_RS01675, AL483_RS02370, AL483_RS06940, AL483_RS02920, AL483_RS02375